AGORA 1.03 Prevotella stercorea DSM 18206: Arginine and proline metabolism
Organism: Prevotella stercorea DSM 18206
5 reactions and 6 genes.

1. arginine decarboxylase, EC 4.1.1.19
   L-argininium(1+) + H+ → agmatinium(2+) + CO2  (cytosol)
   Genes: g.23116.CDS.2124

2. Agmantine deiminase
   agmatinium(2+) + H2O → N-Carbamoylputrescine + Ammonium  (cytosol)
   Genes: g.23116.CDS.901

3. N-Carbamoylputrescine amidase
   H2O + 2 H+ + N-Carbamoylputrescine → CO2 + Ammonium + Putrescine  (cytosol)
   Genes: g.23116.CDS.46

4. L-Erythro-4-Hydroxyglutamate:2-Oxoglutarate Aminotransferase, EC 2.6.1.23
   2-Oxoglutarate + erythro-4-hydroxy-L-glutamate(1-) → 4-hydroxy-2-oxoglutarate(2-) + L-glutamate(1-)  (cytosol)
   Genes: g.23116.CDS.1173 or g.23116.CDS.2362

5. methylthioadenosine nucleosidase, EC 3.2.2.16, 3.2.2.9
   5-Methylthioadenosine + H2O → 5-Methylthio-D-ribose + Adenine  (cytosol)
   Genes: g.23116.CDS.1282 and g.23116.CDS.1282

Genes: g.23116.CDS.901, g.23116.CDS.2124, g.23116.CDS.1173, g.23116.CDS.2362, g.23116.CDS.1282, g.23116.CDS.46